One subsystem of Path2Models BMID000000141667, a genome-scale metabolic model of Dickeya dadantii (strain Ech586): 28 reactions and 81 genes.
The model assigns no subsystems; reactions are grouped by the KEGG pathway of their KEGG reaction, so a group may be only a fragment of its pathway. Arrows are two-way because the pipeline did not curate directions.

1. Succinate:CoA ligase (ADP-forming), EC 6.2.1.4, 6.2.1.5
   ADP + phosphate + succinyl-CoA(5-) <=> CoA + succinate(2-) + ATP  (intracellular)
   Genes: Dd586_1189 or Dd586_1190

2. Succinate:(acceptor) oxidoreductase, EC 1.3.5.1, 1.3.99.1
   H(+) + succinate(2-) + FAD <=> H(+) + FADH2 + fumarate(2-)  (intracellular)
   Genes: Dd586_0570 or Dd586_1183 or Dd586_1184 or Dd586_1185 or Dd586_1186 or Dd586_3677 or Dd586_3678 or Dd586_3679 or Dd586_3680

3. (S)-malate hydro-lyase (fumarate-forming), EC 4.2.1.2
   H2O + fumarate(2-) <=> (S)-malate  (intracellular)
   Genes: Dd586_0828 or Dd586_2084 or MetaCyc_GHDW_2130_MONOMER

4. (S)-malate:NAD+ oxidoreductase, EC 1.1.1.299, 1.1.1.37, 1.1.1.38
   H(+) + NADH(2-) + oxaloacetate <=> NAD(+) + (S)-malate  (intracellular)
   Genes: Dd586_0581

5. succinyl-CoA:malate CoA-transferase, EC 2.8.3.-
   succinyl-CoA(5-) + (S)-malate <=> (S)-malyl-CoA + succinate(2-)  (intracellular)
   Genes: Dd586_1189 or Dd586_1190

6. (S)-3-Hydroxybutanoyl-CoA:NAD+ oxidoreductase, EC 1.1.1.157, 1.1.1.211, 1.1.1.35
   H(+) + NADH(2-) + acetoacetyl-CoA(4-) <=> (S)-3-hydroxybutanoyl-CoA(4-) + NAD(+)  (intracellular)
   Genes: Dd586_0200 or Dd586_2799

7. (S)-3-Hydroxybutanoyl-CoA hydro-lyase, EC 4.2.1.-, 4.2.1.116, 4.2.1.17, 4.2.1.55
   H2O + crotonoyl-CoA(4-) <=> (S)-3-hydroxybutanoyl-CoA(4-)  (intracellular)
   Genes: Dd586_0200 or Dd586_2799 or MetaCyc_GHDW_838_MONOMER or MetaCyc_GHDW_1459_MONOMER

8. 5-methyltetrahydrofolate:NAD+ oxidoreductase, EC 1.5.1.20
   H(+) + NADH(2-) + (6R)-5,10-methylenetetrahydrofolate <=> 5-methyltetrahydrofolate(2-) + NAD(+)  (intracellular)
   Genes: Dd586_3931 or MetaCyc_GHDW_4029_MONOMER

9. isocitrate hydro-lyase (cis-aconitate-forming), EC 4.2.1.3
   H2O + cis-aconitate(3-) <=> isocitrate(3-)  (intracellular)
   Genes: Dd586_1681 or Dd586_3503

10. Isocitrate:NADP+ oxidoreductase (decarboxylating), EC 1.1.1.42
   CO(2) + 2-oxoglutarate + NADPH <=> NADP(+) + isocitrate(3-)  (intracellular)
   Genes: Dd586_1934

11. 3-hydroxypropionate:NADP+ oxidoreductase, EC 1.1.1.-, 1.1.1.298
   H(+) + 3-oxopropanoate + NADPH <=> NADP(+) + 3-hydroxypropanoate  (intracellular)
   Genes: Dd586_2076

12. 3-oxopropanoate:NADP+ oxidoreductase (CoA-malonylating), EC 1.2.1.-, 1.2.1.18, 1.2.1.75
   H(+) + malonyl-CoA(5-) + NADPH <=> CoA + 3-oxopropanoate + NADP(+)  (intracellular)
   Genes: Dd586_0706

13. 5,10-methylenetetrahydrofolate:NADP+ oxidoreductase, EC 1.5.1.5
   (6R)-5,10-methylenetetrahydrofolate + NADP(+) <=> (6R)-5,10-methenyltetrahydrofolate + NADPH  (intracellular)
   Genes: Dd586_2964 or MetaCyc_GHDW_3019_MONOMER

14. 5,10-Methenyltetrahydrofolate 5-hydrolase (decyclizing), EC 3.5.4.9, 6.3.4.3
   H2O + (6R)-5,10-methenyltetrahydrofolate <=> H(+) + 10-formyltetrahydrofolate(2-)  (intracellular)
   Genes: Dd586_2964 or MetaCyc_GHDW_3019_MONOMER

15. Formate:tetrahydrofolate ligase (ADP-forming), EC 3.5.4.9, 6.3.4.3
   ATP + formate + (6S)-5,6,7,8-tetrahydrofolate <=> 10-formyltetrahydrofolate(2-) + ADP + phosphate  (intracellular)
   Genes: Dd586_0239 or Dd586_1107 or Dd586_2185 or MetaCyc_GHDW_3019_MONOMER

16. formate:NADP+ oxidoreductase, EC 1.2.1.2, 1.2.1.43
   formate + NADP(+) <=> CO(2) + NADPH  (intracellular)
   Genes: Dd586_2556 or Dd586_2557 or Dd586_2558 or Dd586_2628 or Dd586_2716 or Dd586_2717 or Dd586_2718 or MetaCyc_GHDW_2607_MONOMER or MetaCyc_GHDW_2608_MONOMER or MetaCyc_GHDW_2609_MONOMER or MetaCyc_GHDW_2679_MONOMER or MetaCyc_GHDW_2768_MONOMER or MetaCyc_GHDW_2769_MONOMER or MetaCyc_GHDW_2770_MONOMER

17. phosphate:oxaloacetate carboxy-lyase (adding phosphate;phosphoenolpyruvate-forming), EC 4.1.1.31
   H(+) + oxaloacetate + phosphate <=> CO(2) + H2O + phosphoenolpyruvate  (intracellular)
   Genes: Dd586_0182 or Dd586_3814

18. pyruvate:ferredoxin 2-oxidoreductase (CoA-acetylating), EC 1.2.7.-, 1.2.7.1
   H(+) + CO(2) + reduced ferredoxin + acetyl-CoA(4-) <=> CoA + oxidized ferredoxin + pyruvate  (intracellular)
   Genes: Dd586_2285 or Dd586_3506 or Dd586_3507 or Dd586_3508 or Dd586_0696 or MetaCyc_GHDW_721_MONOMER

19. 2-oxoglutarate:ferredoxin oxidoreductase (decarboxylating), EC 1.2.7.3
   2 H(+) + CO(2) + 2 reduced ferredoxin + succinyl-CoA(5-) <=> CoA + 2 oxidized ferredoxin + 2-oxoglutarate  (intracellular)
   Genes: Dd586_1187 or Dd586_1188 or Dd586_3506

20. ATP:pyruvate,water phosphotransferase, EC 2.7.9.2
   H2O + pyruvate + ATP <=> 2 H(+) + AMP + phosphoenolpyruvate + phosphate  (intracellular)
   Genes: Dd586_1650 or Dd586_1657 or Dd586_2189 or MetaCyc_GHDW_1694_MONOMER

21. Pyruvate:carbon-dioxide ligase (ADP-forming), EC 6.4.1.1
   pyruvate + ATP + bicarbonate <=> H(+) + oxaloacetate + ADP + phosphate  (intracellular)
   Genes: MetaCyc_GHDW_272_MONOMER

22. acetyl-CoA:oxaloacetate C-acetyltransferase [(pro-S)-carboxymethyl-forming, ADP-phosphorylating], EC 2.3.3.8, 4.1.3.6
   CoA + citrate + ATP <=> acetyl-CoA(4-) + oxaloacetate + ADP + phosphate  (intracellular)
   Genes: Dd586_1182 or Dd586_2259 or Dd586_2260 or Dd586_2261 or Dd586_2561 or Dd586_2562 or Dd586_2563

23. Acetate:CoA ligase (AMP-forming), EC 6.2.1.1
   diphosphate(3-) + AMP + acetyl-CoA(4-) <=> CoA + acetate + ATP  (intracellular)
   Genes: Dd586_0684 or MetaCyc_GHDW_709_MONOMER

24. ATP:acetate phosphotransferase, EC 2.7.2.1, 2.7.2.15
   acetyl phosphate(2-) + ADP <=> acetate + ATP  (intracellular)
   Genes: Dd586_2756 or MetaCyc_GHDW_2808_MONOMER

25. acetyl-CoA:phosphate acetyltransferase, EC 2.3.1.8
   CoA + acetyl phosphate(2-) <=> acetyl-CoA(4-) + phosphate  (intracellular)
   Genes: Dd586_2757 or MetaCyc_GHDW_2809_MONOMER

26. Acetyl-CoA:carbon-dioxide ligase (ADP-forming), EC 6.4.1.2
   H(+) + malonyl-CoA(5-) + ADP + phosphate <=> acetyl-CoA(4-) + ATP + bicarbonate  (intracellular)
   Genes: Dd586_0258 or Dd586_0259 or Dd586_0945 or Dd586_2425 or Dd586_2771

27. citrate hydro-lyase (cis-aconitate-forming), EC 4.2.1.3, 4.2.1.4
   H2O + cis-aconitate(3-) <=> citrate  (intracellular)
   Genes: Dd586_1681 or Dd586_3503 or MetaCyc_GHDW_1727_MONOMER or MetaCyc_GHDW_2610_MONOMER or MetaCyc_GHDW_3583_MONOMER

28. 3-Hydroxypropionyl-CoA hydro-lyase, EC 4.2.1.116, 4.2.1.17
   H2O + acryloyl-CoA(4-) <=> 3-hydroxypropanoyl-CoA(4-)  (intracellular)
   Genes: Dd586_0200 or Dd586_2799

Subsystem: Carbon fixation pathways in prokaryotes